TRANSPORT, EXTRACELLULAR in an organism or community that the file does not name (part 3 of 5)
Subsystem of AUG25_reduced_model_CF_ZeLa_P4_Bio148 (LewisLabUCSD/iCHO3K), a genome-scale metabolic model of an organism or community that the file does not name. It holds 846 reactions and 185 genes.

- l-asparagine [cytosol] + l-glutamine [extracellular space] ⇌ l-glutamine [cytosol] + l-asparagine [extracellular space]. Amino Acid-Polyamine-Organocation (APC) TCDB:2.A.3.8.1, encoded by Slc7a5.
- l-asparagine [cytosol] + l-serine [extracellular space] ⇌ l-serine [cytosol] + l-asparagine [extracellular space]. Amino Acid-Polyamine-Organocation (APC) TCDB:2.A.3.8.1, encoded by Slc7a5.
- l-asparagine [cytosol] + l-methionine [extracellular space] ⇌ l-methionine [cytosol] + l-asparagine [extracellular space]. Amino Acid-Polyamine-Organocation (APC) TCDB:2.A.3.8.1, encoded by Slc7a5.
- l-asparagine [cytosol] + l-tryptophan [extracellular space] ⇌ l-tryptophan [cytosol] + l-asparagine [extracellular space]. Amino Acid-Polyamine-Organocation (APC) TCDB:2.A.3.8.1, encoded by Slc7a5.
- l-asparagine [cytosol] + l-tyrosine [extracellular space] ⇌ l-tyrosine [cytosol] + l-asparagine [extracellular space]. Amino Acid-Polyamine-Organocation (APC) TCDB:2.A.3.8.1, encoded by Slc7a5.
- l-asparagine [cytosol] + l-cysteine [extracellular space] ⇌ l-cysteine [cytosol] + l-asparagine [extracellular space]. Amino Acid-Polyamine-Organocation (APC) TCDB:2.A.3.8.1, encoded by Slc7a5 and Slc3a2.
- l-asparagine [cytosol] + l-leucine [extracellular space] ⇌ l-leucine [cytosol] + l-asparagine [extracellular space]. Amino Acid-Polyamine-Organocation (APC) TCDB:2.A.3.8.1, encoded by Slc7a5 and Slc3a2.
- l-asparagine [cytosol] + l-proline [extracellular space] ⇌ l-proline [cytosol] + l-asparagine [extracellular space]. Amino Acid-Polyamine-Organocation (APC) TCDB:2.A.3.8.1, encoded by Slc7a5 and Slc3a2.
- l-valine [cytosol] + l-asparagine [extracellular space] ⇌ l-asparagine [cytosol] + l-valine [extracellular space]. Amino Acid-Polyamine-Organocation (APC) TCDB:2.A.3.8.1, encoded by Slc7a5 and Slc3a2.
- l-threonine [cytosol] + l-asparagine [extracellular space] ⇌ l-asparagine [cytosol] + l-threonine [extracellular space]. Amino Acid-Polyamine-Organocation (APC) TCDB:2.A.3.8.1, encoded by Slc7a5 and Slc3a2.
- l-homoserine [cytosol] + l-asparagine [extracellular space] ⇌ l-asparagine [cytosol] + l-homoserine [extracellular space]. Amino Acid-Polyamine-Organocation (APC) TCDB:2.A.3.8.1, encoded by Slc7a5 and Slc3a2.
- l-isoleucine [cytosol] + l-asparagine [extracellular space] ⇌ l-asparagine [cytosol] + l-isoleucine [extracellular space]. Amino Acid-Polyamine-Organocation (APC) TCDB:2.A.3.8.1, encoded by Slc7a5 and Slc3a2.
- l-asparagine [cytosol] + glycine [extracellular space] + sodium [extracellular space] → glycine [cytosol] + sodium [cytosol] + l-asparagine [extracellular space]. Y+LAT2 Utilized transport, encoded by Slc7a6 and Slc3a2.
- glycine [cytosol] + sodium [extracellular space] + l-asparagine [extracellular space] → l-asparagine [cytosol] + glycine [extracellular space] + sodium [cytosol]. Y+LAT2 Utilized transport, encoded by Slc7a6 and Slc3a2.
- l-asparagine [cytosol] + sodium [extracellular space] + l-methionine [extracellular space] → l-methionine [cytosol] + sodium [cytosol] + l-asparagine [extracellular space]. Y+LAT2 Utilized transport, encoded by Slc7a6 and Slc3a2.
- l-methionine [cytosol] + sodium [extracellular space] + l-asparagine [extracellular space] → l-asparagine [cytosol] + sodium [cytosol] + l-methionine [extracellular space]. Y+LAT2 Utilized transport, encoded by Slc7a6 and Slc3a2.
- l-asparagine [cytosol] + sodium [extracellular space] + l-tryptophan [extracellular space] → l-tryptophan [cytosol] + sodium [cytosol] + l-asparagine [extracellular space]. Y+LAT2 Utilized transport, encoded by Slc7a6 and Slc3a2.
- l-tryptophan [cytosol] + sodium [extracellular space] + l-asparagine [extracellular space] → l-asparagine [cytosol] + sodium [cytosol] + l-tryptophan [extracellular space]. Y+LAT2 Utilized transport, encoded by Slc7a6 and Slc3a2.
- l-asparagine [cytosol] + sodium [extracellular space] + l-phenylalanine [extracellular space] → l-phenylalanine [cytosol] + sodium [cytosol] + l-asparagine [extracellular space]. Y+LAT2 Utilized transport, encoded by Slc7a6 and Slc3a2.
- l-phenylalanine [cytosol] + sodium [extracellular space] + l-asparagine [extracellular space] → l-asparagine [cytosol] + sodium [cytosol] + l-phenylalanine [extracellular space]. Y+LAT2 Utilized transport, encoded by Slc7a6 and Slc3a2.
- l-asparagine [cytosol] + sodium [extracellular space] + l-tyrosine [extracellular space] → l-tyrosine [cytosol] + sodium [cytosol] + l-asparagine [extracellular space]. Y+LAT2 Utilized transport, encoded by Slc7a6 and Slc3a2.
- l-tyrosine [cytosol] + sodium [extracellular space] + l-asparagine [extracellular space] → l-asparagine [cytosol] + sodium [cytosol] + l-tyrosine [extracellular space]. Y+LAT2 Utilized transport, encoded by Slc7a6 and Slc3a2.
- l-asparagine [cytosol] + l-leucine [extracellular space] + sodium [extracellular space] → l-leucine [cytosol] + sodium [cytosol] + l-asparagine [extracellular space]. Y+LAT2 Utilized transport, encoded by Slc7a6 and Slc3a2.
- l-leucine [cytosol] + sodium [extracellular space] + l-asparagine [extracellular space] → l-asparagine [cytosol] + l-leucine [extracellular space] + sodium [cytosol]. Y+LAT2 Utilized transport, encoded by Slc7a6 and Slc3a2.
- l-asparagine [cytosol] + sodium [extracellular space] + l-proline [extracellular space] → l-proline [cytosol] + sodium [cytosol] + l-asparagine [extracellular space]. Y+LAT2 Utilized transport, encoded by Slc7a6 and Slc3a2.
- l-proline [cytosol] + sodium [extracellular space] + l-asparagine [extracellular space] → l-asparagine [cytosol] + sodium [cytosol] + l-proline [extracellular space]. Y+LAT2 Utilized transport, encoded by Slc7a6 and Slc3a2.
- l-asparagine [cytosol] + sodium [extracellular space] + l-valine [extracellular space] → l-valine [cytosol] + sodium [cytosol] + l-asparagine [extracellular space]. Y+LAT2 Utilized transport, encoded by Slc7a6 and Slc3a2.
- l-valine [cytosol] + sodium [extracellular space] + l-asparagine [extracellular space] → l-asparagine [cytosol] + sodium [cytosol] + l-valine [extracellular space]. Y+LAT2 Utilized transport, encoded by Slc7a6 and Slc3a2.
- l-asparagine [cytosol] + sodium [extracellular space] + l-homoserine [extracellular space] → l-homoserine [cytosol] + sodium [cytosol] + l-asparagine [extracellular space]. Y+LAT2 Utilized transport, encoded by Slc7a6 and Slc3a2.
- l-homoserine [cytosol] + sodium [extracellular space] + l-asparagine [extracellular space] → l-asparagine [cytosol] + sodium [cytosol] + l-homoserine [extracellular space]. Y+LAT2 Utilized transport, encoded by Slc7a6 and Slc3a2.
- l-asparagine [cytosol] + sodium [extracellular space] + l-isoleucine [extracellular space] → l-isoleucine [cytosol] + sodium [cytosol] + l-asparagine [extracellular space]. Y+LAT2 Utilized transport, encoded by Slc7a6 and Slc3a2.
- l-isoleucine [cytosol] + sodium [extracellular space] + l-asparagine [extracellular space] → l-asparagine [cytosol] + sodium [cytosol] + l-isoleucine [extracellular space]. Y+LAT2 Utilized transport, encoded by Slc7a6 and Slc3a2.
- l-asparagine [cytosol] + l-lysinium(1+) [extracellular space] → l-lysinium(1+) [cytosol] + l-asparagine [extracellular space]. Amino Acid-Polyamine-Organocation (APC) TCDB:2.A.3.8.15, encoded by (Slc7a6 or Slc7a9) and Slc3a2.
- l-lysinium(1+) [cytosol] + sodium [extracellular space] + l-asparagine [extracellular space] → l-asparagine [cytosol] + sodium [cytosol] + l-lysinium(1+) [extracellular space]. Y+LAT2 Utilized transport, encoded by Slc7a6 and Slc3a2.
- l-asparagine [cytosol] + ornithine [extracellular space] → ornithine [cytosol] + l-asparagine [extracellular space]. Amino Acid-Polyamine-Organocation (APC) TCDB:2.A.3.8.15, encoded by (Slc7a6 or Slc7a9) and Slc3a2.
- ornithine [cytosol] + sodium [extracellular space] + l-asparagine [extracellular space] → l-asparagine [cytosol] + ornithine [extracellular space] + sodium [cytosol]. Y+LAT2 Utilized transport, encoded by Slc7a6 and Slc3a2.
- l-asparagine [cytosol] + l-histidine [extracellular space] → l-histidine [cytosol] + l-asparagine [extracellular space]. Amino Acid-Polyamine-Organocation (APC) TCDB:2.A.3.8.15, encoded by (Slc7a6 or Slc7a9) and Slc3a2.
- l-histidine [cytosol] + sodium [extracellular space] + l-asparagine [extracellular space] → l-asparagine [cytosol] + sodium [cytosol] + l-histidine [extracellular space]. Y+LAT2 Utilized transport, encoded by Slc7a6 and Slc3a2.
- l-asparagine [cytosol] + l-citrulline [extracellular space] → l-citrulline [cytosol] + l-asparagine [extracellular space]. Amino Acid-Polyamine-Organocation (APC) TCDB:2.A.3.8.15, encoded by (Slc7a6 or Slc7a9) and Slc3a2.
- l-citrulline [cytosol] + sodium [extracellular space] + l-asparagine [extracellular space] → l-asparagine [cytosol] + sodium [cytosol] + l-citrulline [extracellular space]. Y+LAT2 Utilized transport, encoded by Slc7a6 and Slc3a2.
- l-citrulline [cytosol] + l-lysinium(1+) [extracellular space] ⇌ l-lysinium(1+) [cytosol] + l-citrulline [extracellular space]. Y+LAT2 Utilized transport, encoded by Slc7a6 and Slc3a2.
- l-citrulline [cytosol] + l-histidine [extracellular space] ⇌ l-histidine [cytosol] + l-citrulline [extracellular space]. Y+LAT2 Utilized transport, encoded by Slc7a6 and Slc3a2.
- glycine [cytosol] + l-citrulline [extracellular space] → l-citrulline [cytosol] + glycine [extracellular space]. Amino Acid-Polyamine-Organocation (APC) TCDB:2.A.3.8.15, encoded by (Slc7a6 or Slc7a9) and Slc3a2.
- l-citrulline [cytosol] + glycine [extracellular space] + sodium [extracellular space] → glycine [cytosol] + sodium [cytosol] + l-citrulline [extracellular space]. Y+LAT2 Utilized transport, encoded by Slc7a6 and Slc3a2.
- l-glutamine [cytosol] + l-citrulline [extracellular space] → l-citrulline [cytosol] + l-glutamine [extracellular space]. Amino Acid-Polyamine-Organocation (APC) TCDB:2.A.3.8.15, encoded by (Slc7a6 or Slc7a9) and Slc3a2.
- l-citrulline [cytosol] + sodium [extracellular space] + l-alanine [extracellular space] → l-alanine [cytosol] + sodium [cytosol] + l-citrulline [extracellular space]. Y+LAT2 Utilized transport, encoded by Slc7a6 and Slc3a2.
- l-serine [cytosol] + l-citrulline [extracellular space] → l-citrulline [cytosol] + l-serine [extracellular space]. Amino Acid-Polyamine-Organocation (APC) TCDB:2.A.3.8.15, encoded by (Slc7a6 or Slc7a9) and Slc3a2.
- l-citrulline [cytosol] + sodium [extracellular space] + l-glutamine [extracellular space] → l-glutamine [cytosol] + sodium [cytosol] + l-citrulline [extracellular space]. Y+LAT2 Utilized transport, encoded by Slc7a6 and Slc3a2.
- l-methionine [cytosol] + l-citrulline [extracellular space] → l-citrulline [cytosol] + l-methionine [extracellular space]. Amino Acid-Polyamine-Organocation (APC) TCDB:2.A.3.8.15, encoded by (Slc7a6 or Slc7a9) and Slc3a2.
- l-citrulline [cytosol] + sodium [extracellular space] + l-serine [extracellular space] → l-serine [cytosol] + sodium [cytosol] + l-citrulline [extracellular space]. Y+LAT2 Utilized transport, encoded by Slc7a6 and Slc3a2.
- l-tryptophan [cytosol] + l-citrulline [extracellular space] → l-citrulline [cytosol] + l-tryptophan [extracellular space]. Amino Acid-Polyamine-Organocation (APC) TCDB:2.A.3.8.15, encoded by (Slc7a6 or Slc7a9) and Slc3a2.
- l-citrulline [cytosol] + sodium [extracellular space] + l-methionine [extracellular space] → l-methionine [cytosol] + sodium [cytosol] + l-citrulline [extracellular space]. Y+LAT2 Utilized transport, encoded by Slc7a6 and Slc3a2.
- l-phenylalanine [cytosol] + l-citrulline [extracellular space] → l-citrulline [cytosol] + l-phenylalanine [extracellular space]. Amino Acid-Polyamine-Organocation (APC) TCDB:2.A.3.8.15, encoded by (Slc7a6 or Slc7a9) and Slc3a2.
- l-citrulline [cytosol] + sodium [extracellular space] + l-tryptophan [extracellular space] → l-tryptophan [cytosol] + sodium [cytosol] + l-citrulline [extracellular space]. Y+LAT2 Utilized transport, encoded by Slc7a6 and Slc3a2.
- l-tyrosine [cytosol] + l-citrulline [extracellular space] → l-citrulline [cytosol] + l-tyrosine [extracellular space]. Amino Acid-Polyamine-Organocation (APC) TCDB:2.A.3.8.15, encoded by (Slc7a6 or Slc7a9) and Slc3a2.
- l-citrulline [cytosol] + sodium [extracellular space] + l-phenylalanine [extracellular space] → l-phenylalanine [cytosol] + sodium [cytosol] + l-citrulline [extracellular space]. Y+LAT2 Utilized transport, encoded by Slc7a6 and Slc3a2.
- l-cysteine [cytosol] + l-citrulline [extracellular space] → l-citrulline [cytosol] + l-cysteine [extracellular space]. Amino Acid-Polyamine-Organocation (APC) TCDB:2.A.3.8.15, encoded by (Slc7a6 or Slc7a9) and Slc3a2.
- l-citrulline [cytosol] + sodium [extracellular space] + l-tyrosine [extracellular space] → l-tyrosine [cytosol] + sodium [cytosol] + l-citrulline [extracellular space]. Y+LAT2 Utilized transport, encoded by Slc7a6 and Slc3a2.
- l-leucine [cytosol] + l-citrulline [extracellular space] → l-citrulline [cytosol] + l-leucine [extracellular space]. Amino Acid-Polyamine-Organocation (APC) TCDB:2.A.3.8.15, encoded by (Slc7a6 or Slc7a9) and Slc3a2.
- l-citrulline [cytosol] + l-cysteine [extracellular space] + sodium [extracellular space] → l-cysteine [cytosol] + sodium [cytosol] + l-citrulline [extracellular space]. Y+LAT2 Utilized transport, encoded by Slc7a6 and Slc3a2.
- l-proline [cytosol] + l-citrulline [extracellular space] → l-citrulline [cytosol] + l-proline [extracellular space]. Amino Acid-Polyamine-Organocation (APC) TCDB:2.A.3.8.15, encoded by (Slc7a6 or Slc7a9) and Slc3a2.
- l-citrulline [cytosol] + l-leucine [extracellular space] + sodium [extracellular space] → l-leucine [cytosol] + sodium [cytosol] + l-citrulline [extracellular space]. Y+LAT2 Utilized transport, encoded by Slc7a6 and Slc3a2.
- l-valine [cytosol] + l-citrulline [extracellular space] → l-citrulline [cytosol] + l-valine [extracellular space]. Amino Acid-Polyamine-Organocation (APC) TCDB:2.A.3.8.15, encoded by (Slc7a6 or Slc7a9) and Slc3a2.
- l-citrulline [cytosol] + sodium [extracellular space] + l-proline [extracellular space] → l-proline [cytosol] + sodium [cytosol] + l-citrulline [extracellular space]. Y+LAT2 Utilized transport, encoded by Slc7a6 and Slc3a2.
- l-threonine [cytosol] + l-citrulline [extracellular space] → l-citrulline [cytosol] + l-threonine [extracellular space]. Amino Acid-Polyamine-Organocation (APC) TCDB:2.A.3.8.15, encoded by (Slc7a6 or Slc7a9) and Slc3a2.
- l-citrulline [cytosol] + sodium [extracellular space] + l-valine [extracellular space] → l-valine [cytosol] + sodium [cytosol] + l-citrulline [extracellular space]. Y+LAT2 Utilized transport, encoded by Slc7a6 and Slc3a2.
- l-homoserine [cytosol] + l-citrulline [extracellular space] → l-citrulline [cytosol] + l-homoserine [extracellular space]. Amino Acid-Polyamine-Organocation (APC) TCDB:2.A.3.8.15, encoded by (Slc7a6 or Slc7a9) and Slc3a2.
- l-citrulline [cytosol] + sodium [extracellular space] + l-threonine [extracellular space] → l-threonine [cytosol] + sodium [cytosol] + l-citrulline [extracellular space]. Y+LAT2 Utilized transport, encoded by Slc7a6 and Slc3a2.
- l-isoleucine [cytosol] + l-citrulline [extracellular space] → l-citrulline [cytosol] + l-isoleucine [extracellular space]. Amino Acid-Polyamine-Organocation (APC) TCDB:2.A.3.8.15, encoded by (Slc7a6 or Slc7a9) and Slc3a2.
- l-citrulline [cytosol] + sodium [extracellular space] + l-homoserine [extracellular space] → l-homoserine [cytosol] + sodium [cytosol] + l-citrulline [extracellular space]. Y+LAT2 Utilized transport, encoded by Slc7a6 and Slc3a2.
- l-homoserine [cytosol] + glycine [extracellular space] ⇌ glycine [cytosol] + l-homoserine [extracellular space]. Amino Acid-Polyamine-Organocation (APC) TCDB:2.A.3.8.1, encoded by Slc7a5.
- l-glutamine [cytosol] + glycine [extracellular space] ⇌ glycine [cytosol] + l-glutamine [extracellular space]. Amino Acid-Polyamine-Organocation (APC) TCDB:2.A.3.8.1, encoded by Slc7a5.
- l-cysteine [cytosol] + sodium [extracellular space] + l-glutamine [extracellular space] → l-glutamine [cytosol] + l-cysteine [extracellular space] + sodium [cytosol]. L-cysteine/L-glutamine Na-dependent exchange (Gln-L in), encoded by Slc1a5.
- l-glutamine [cytosol] + l-cysteine [extracellular space] + sodium [extracellular space] → l-cysteine [cytosol] + sodium [cytosol] + l-glutamine [extracellular space]. L-cysteine/L-glutamine Na-dependent exchange (Cys-L in), encoded by Slc1a5.
- l-cysteine [cytosol] + sodium [extracellular space] + l-serine [extracellular space] → l-serine [cytosol] + l-cysteine [extracellular space] + sodium [cytosol]. L-serine/L-cysteine Na-dependent exchange (Ser-L in), encoded by Slc1a5.
- l-serine [cytosol] + l-cysteine [extracellular space] + sodium [extracellular space] → l-cysteine [cytosol] + sodium [cytosol] + l-serine [extracellular space]. L-serine/L-cysteine Na-dependent exchange (Cys-L in), encoded by Slc1a5.
- l-cysteine [cytosol] + sodium [extracellular space] + l-threonine [extracellular space] → l-threonine [cytosol] + l-cysteine [extracellular space] + sodium [cytosol]. L-cysteine/L-threonine Na-dependent exchange (Thr-L in), encoded by Slc1a5.
- l-threonine [cytosol] + l-cysteine [extracellular space] + sodium [extracellular space] → l-cysteine [cytosol] + sodium [cytosol] + l-threonine [extracellular space]. L-cysteine/L-threonine Na-dependent exchange (Cys-L in), encoded by Slc1a5.
- l-cysteine [cytosol] + l-serine [extracellular space] ⇌ l-serine [cytosol] + l-cysteine [extracellular space]. Amino Acid-Polyamine-Organocation (APC) TCDB:2.A.3.8.1, encoded by Slc7a5.
- l-cysteine [cytosol] + l-tryptophan [extracellular space] ⇌ l-tryptophan [cytosol] + l-cysteine [extracellular space]. Amino Acid-Polyamine-Organocation (APC) TCDB:2.A.3.8.1, encoded by Slc7a5.
- l-cysteine [cytosol] + l-tyrosine [extracellular space] ⇌ l-tyrosine [cytosol] + l-cysteine [extracellular space]. Amino Acid-Polyamine-Organocation (APC) TCDB:2.A.3.8.1, encoded by Slc7a5.
- l-leucine [cytosol] + l-cysteine [extracellular space] ⇌ l-cysteine [cytosol] + l-leucine [extracellular space]. Amino Acid-Polyamine-Organocation (APC) TCDB:2.A.3.8.1, encoded by Slc7a5 and Slc3a2.
- l-proline [cytosol] + l-cysteine [extracellular space] ⇌ l-cysteine [cytosol] + l-proline [extracellular space]. Amino Acid-Polyamine-Organocation (APC) TCDB:2.A.3.8.1, encoded by Slc7a5 and Slc3a2.
- l-valine [cytosol] + l-cysteine [extracellular space] ⇌ l-cysteine [cytosol] + l-valine [extracellular space]. Amino Acid-Polyamine-Organocation (APC) TCDB:2.A.3.8.1, encoded by Slc7a5 and Slc3a2.
- l-threonine [cytosol] + l-cysteine [extracellular space] ⇌ l-cysteine [cytosol] + l-threonine [extracellular space]. Amino Acid-Polyamine-Organocation (APC) TCDB:2.A.3.8.1, encoded by Slc7a5 and Slc3a2.
- l-homoserine [cytosol] + l-cysteine [extracellular space] ⇌ l-cysteine [cytosol] + l-homoserine [extracellular space]. Amino Acid-Polyamine-Organocation (APC) TCDB:2.A.3.8.1, encoded by Slc7a5 and Slc3a2.
- l-isoleucine [cytosol] + l-cysteine [extracellular space] ⇌ l-cysteine [cytosol] + l-isoleucine [extracellular space]. Amino Acid-Polyamine-Organocation (APC) TCDB:2.A.3.8.1, encoded by Slc7a5 and Slc3a2.
- l-cysteine [cytosol] + glycine [extracellular space] + sodium [extracellular space] → glycine [cytosol] + l-cysteine [extracellular space] + sodium [cytosol]. Y+LAT2 Utilized transport, encoded by Slc7a6 and Slc3a2.
- glycine [cytosol] + l-cysteine [extracellular space] + sodium [extracellular space] → l-cysteine [cytosol] + glycine [extracellular space] + sodium [cytosol]. Y+LAT2 Utilized transport, encoded by Slc7a6 and Slc3a2.
- l-cysteine [cytosol] + sodium [extracellular space] + l-methionine [extracellular space] → l-methionine [cytosol] + l-cysteine [extracellular space] + sodium [cytosol]. Y+LAT2 Utilized transport, encoded by Slc7a6 and Slc3a2.
- l-methionine [cytosol] + l-cysteine [extracellular space] + sodium [extracellular space] → l-cysteine [cytosol] + sodium [cytosol] + l-methionine [extracellular space]. Y+LAT2 Utilized transport, encoded by Slc7a6 and Slc3a2.
- l-cysteine [cytosol] + sodium [extracellular space] + l-tryptophan [extracellular space] → l-tryptophan [cytosol] + l-cysteine [extracellular space] + sodium [cytosol]. Y+LAT2 Utilized transport, encoded by Slc7a6 and Slc3a2.
- l-tryptophan [cytosol] + l-cysteine [extracellular space] + sodium [extracellular space] → l-cysteine [cytosol] + sodium [cytosol] + l-tryptophan [extracellular space]. Y+LAT2 Utilized transport, encoded by Slc7a6 and Slc3a2.
- l-cysteine [cytosol] + sodium [extracellular space] + l-phenylalanine [extracellular space] → l-phenylalanine [cytosol] + l-cysteine [extracellular space] + sodium [cytosol]. Y+LAT2 Utilized transport, encoded by Slc7a6 and Slc3a2.
- l-phenylalanine [cytosol] + l-cysteine [extracellular space] + sodium [extracellular space] → l-cysteine [cytosol] + sodium [cytosol] + l-phenylalanine [extracellular space]. Y+LAT2 Utilized transport, encoded by Slc7a6 and Slc3a2.
- l-cysteine [cytosol] + sodium [extracellular space] + l-tyrosine [extracellular space] → l-tyrosine [cytosol] + l-cysteine [extracellular space] + sodium [cytosol]. Y+LAT2 Utilized transport, encoded by Slc7a6 and Slc3a2.
- l-tyrosine [cytosol] + l-cysteine [extracellular space] + sodium [extracellular space] → l-cysteine [cytosol] + sodium [cytosol] + l-tyrosine [extracellular space]. Y+LAT2 Utilized transport, encoded by Slc7a6 and Slc3a2.
- l-cysteine [cytosol] + l-leucine [extracellular space] + sodium [extracellular space] → l-leucine [cytosol] + l-cysteine [extracellular space] + sodium [cytosol]. Y+LAT2 Utilized transport, encoded by Slc7a6 and Slc3a2.
- l-leucine [cytosol] + l-cysteine [extracellular space] + sodium [extracellular space] → l-cysteine [cytosol] + l-leucine [extracellular space] + sodium [cytosol]. Y+LAT2 Utilized transport, encoded by Slc7a6 and Slc3a2.
- l-cysteine [cytosol] + sodium [extracellular space] + l-proline [extracellular space] → l-proline [cytosol] + l-cysteine [extracellular space] + sodium [cytosol]. Y+LAT2 Utilized transport, encoded by Slc7a6 and Slc3a2.
- l-proline [cytosol] + l-cysteine [extracellular space] + sodium [extracellular space] → l-cysteine [cytosol] + sodium [cytosol] + l-proline [extracellular space]. Y+LAT2 Utilized transport, encoded by Slc7a6 and Slc3a2.
- l-cysteine [cytosol] + sodium [extracellular space] + l-valine [extracellular space] → l-valine [cytosol] + l-cysteine [extracellular space] + sodium [cytosol]. Y+LAT2 Utilized transport, encoded by Slc7a6 and Slc3a2.
- l-valine [cytosol] + l-cysteine [extracellular space] + sodium [extracellular space] → l-cysteine [cytosol] + sodium [cytosol] + l-valine [extracellular space]. Y+LAT2 Utilized transport, encoded by Slc7a6 and Slc3a2.
- l-cysteine [cytosol] + sodium [extracellular space] + l-homoserine [extracellular space] → l-homoserine [cytosol] + l-cysteine [extracellular space] + sodium [cytosol]. Y+LAT2 Utilized transport, encoded by Slc7a6 and Slc3a2.
- l-homoserine [cytosol] + l-cysteine [extracellular space] + sodium [extracellular space] → l-cysteine [cytosol] + sodium [cytosol] + l-homoserine [extracellular space]. Y+LAT2 Utilized transport, encoded by Slc7a6 and Slc3a2.
- l-cysteine [cytosol] + sodium [extracellular space] + l-isoleucine [extracellular space] → l-isoleucine [cytosol] + l-cysteine [extracellular space] + sodium [cytosol]. Y+LAT2 Utilized transport, encoded by Slc7a6 and Slc3a2.
- l-isoleucine [cytosol] + l-cysteine [extracellular space] + sodium [extracellular space] → l-cysteine [cytosol] + sodium [cytosol] + l-isoleucine [extracellular space]. Y+LAT2 Utilized transport, encoded by Slc7a6 and Slc3a2.
- l-cysteine [cytosol] + l-lysinium(1+) [extracellular space] → l-lysinium(1+) [cytosol] + l-cysteine [extracellular space]. Amino Acid-Polyamine-Organocation (APC) TCDB:2.A.3.8.15, encoded by (Slc7a6 or Slc7a9) and Slc3a2.
- l-lysinium(1+) [cytosol] + l-cysteine [extracellular space] + sodium [extracellular space] → l-cysteine [cytosol] + sodium [cytosol] + l-lysinium(1+) [extracellular space]. Y+LAT2 Utilized transport, encoded by Slc7a6 and Slc3a2.
- ornithine [extracellular space] + l-cysteine [cytosol] → ornithine [cytosol] + l-cysteine [extracellular space]. Amino Acid-Polyamine-Organocation (APC) TCDB:2.A.3.8.15, encoded by (Slc7a6 or Slc7a9) and Slc3a2.
- ornithine [cytosol] + l-cysteine [extracellular space] + sodium [extracellular space] → ornithine [extracellular space] + l-cysteine [cytosol] + sodium [cytosol]. Y+LAT2 Utilized transport, encoded by Slc7a6 and Slc3a2.
- l-cysteine [cytosol] + l-histidine [extracellular space] → l-histidine [cytosol] + l-cysteine [extracellular space]. Amino Acid-Polyamine-Organocation (APC) TCDB:2.A.3.8.15, encoded by (Slc7a6 or Slc7a9) and Slc3a2.
- l-histidine [cytosol] + l-cysteine [extracellular space] + sodium [extracellular space] → l-cysteine [cytosol] + sodium [cytosol] + l-histidine [extracellular space]. Y+LAT2 Utilized transport, encoded by Slc7a6 and Slc3a2.
- ornithine [extracellular space] + l-histidine [cytosol] ⇌ ornithine [cytosol] + l-histidine [extracellular space]. Y+LAT2 Utilized transport, encoded by Slc7a6 and Slc3a2.
- glycine [cytosol] + l-histidine [extracellular space] → l-histidine [cytosol] + glycine [extracellular space]. Amino Acid-Polyamine-Organocation (APC) TCDB:2.A.3.8.15, encoded by (Slc7a6 or Slc7a9) and Slc3a2.
- glycine [extracellular space] + sodium [extracellular space] → glycine [cytosol] + sodium [cytosol]. glycine transport via sodium symport, encoded by Slc38a1 or Slc38a2 or Slc38a4.
- l-methionine [cytosol] + glycine [extracellular space] ⇌ glycine [cytosol] + l-methionine [extracellular space]. Amino Acid-Polyamine-Organocation (APC) TCDB:2.A.3.8.1, encoded by Slc7a5.
- l-tryptophan [cytosol] + glycine [extracellular space] ⇌ glycine [cytosol] + l-tryptophan [extracellular space]. Amino Acid-Polyamine-Organocation (APC) TCDB:2.A.3.8.1, encoded by Slc7a5.
- l-tyrosine [cytosol] + glycine [extracellular space] ⇌ glycine [cytosol] + l-tyrosine [extracellular space]. Amino Acid-Polyamine-Organocation (APC) TCDB:2.A.3.8.1, encoded by Slc7a5.
- l-leucine [cytosol] + glycine [extracellular space] ⇌ glycine [cytosol] + l-leucine [extracellular space]. Amino Acid-Polyamine-Organocation (APC) TCDB:2.A.3.8.1, encoded by Slc7a5.
- l-proline [cytosol] + glycine [extracellular space] ⇌ glycine [cytosol] + l-proline [extracellular space]. Amino Acid-Polyamine-Organocation (APC) TCDB:2.A.3.8.1, encoded by Slc7a5.
- l-valine [cytosol] + glycine [extracellular space] ⇌ glycine [cytosol] + l-valine [extracellular space]. Amino Acid-Polyamine-Organocation (APC) TCDB:2.A.3.8.1, encoded by Slc7a5.
- l-isoleucine [cytosol] + glycine [extracellular space] ⇌ glycine [cytosol] + l-isoleucine [extracellular space]. Amino Acid-Polyamine-Organocation (APC) TCDB:2.A.3.8.1, encoded by Slc7a5.
- glycine [cytosol] + sodium [extracellular space] + l-glutamine [extracellular space] → l-glutamine [cytosol] + glycine [extracellular space] + sodium [cytosol]. Y+LAT2 Utilized transport, encoded by Slc7a6 and Slc3a2.
- l-glutamine [cytosol] + sodium [extracellular space] + l-serine [extracellular space] → l-serine [cytosol] + sodium [cytosol] + l-glutamine [extracellular space]. L-serine/L-glutamine Na-dependent exchange (Ser-L in), encoded by Slc1a5.
- l-serine [cytosol] + sodium [extracellular space] + l-glutamine [extracellular space] → l-glutamine [cytosol] + sodium [cytosol] + l-serine [extracellular space]. L-serine/L-glutamine Na-dependent exchange (Gln-L in), encoded by Slc1a5.
- l-glutamine [cytosol] + sodium [extracellular space] + l-threonine [extracellular space] → l-threonine [cytosol] + sodium [cytosol] + l-glutamine [extracellular space]. L-threonine/L-glutamine Na-dependent exchange (Thr-L in), encoded by Slc1a5.
- sodium [extracellular space] + l-glutamine [extracellular space] → l-glutamine [cytosol] + sodium [cytosol]. L-glutamine transport via sodium symport, encoded by Slc38a1 or Slc38a2 or Slc38a4.
- l-methionine [cytosol] + l-glutamine [extracellular space] ⇌ l-glutamine [cytosol] + l-methionine [extracellular space]. Amino Acid-Polyamine-Organocation (APC) TCDB:2.A.3.8.1, encoded by Slc7a5.
- l-tryptophan [cytosol] + l-glutamine [extracellular space] ⇌ l-glutamine [cytosol] + l-tryptophan [extracellular space]. Amino Acid-Polyamine-Organocation (APC) TCDB:2.A.3.8.1, encoded by Slc7a5.
- l-tyrosine [cytosol] + l-glutamine [extracellular space] ⇌ l-glutamine [cytosol] + l-tyrosine [extracellular space]. Amino Acid-Polyamine-Organocation (APC) TCDB:2.A.3.8.1, encoded by Slc7a5.
- l-leucine [cytosol] + l-glutamine [extracellular space] ⇌ l-glutamine [cytosol] + l-leucine [extracellular space]. Amino Acid-Polyamine-Organocation (APC) TCDB:2.A.3.8.1, encoded by Slc7a5.
- l-proline [cytosol] + l-glutamine [extracellular space] ⇌ l-glutamine [cytosol] + l-proline [extracellular space]. Amino Acid-Polyamine-Organocation (APC) TCDB:2.A.3.8.1, encoded by Slc7a5.
- l-valine [cytosol] + l-glutamine [extracellular space] ⇌ l-glutamine [cytosol] + l-valine [extracellular space]. Amino Acid-Polyamine-Organocation (APC) TCDB:2.A.3.8.1, encoded by Slc7a5.
- l-homoserine [cytosol] + l-glutamine [extracellular space] ⇌ l-glutamine [cytosol] + l-homoserine [extracellular space]. Amino Acid-Polyamine-Organocation (APC) TCDB:2.A.3.8.1, encoded by Slc7a5.
- l-isoleucine [cytosol] + l-glutamine [extracellular space] ⇌ l-glutamine [cytosol] + l-isoleucine [extracellular space]. Amino Acid-Polyamine-Organocation (APC) TCDB:2.A.3.8.1, encoded by Slc7a5.
- l-glutamine [cytosol] + glycine [extracellular space] + sodium [extracellular space] → glycine [cytosol] + sodium [cytosol] + l-glutamine [extracellular space]. Y+LAT2 Utilized transport, encoded by Slc7a6 and Slc3a2.
- l-threonine [cytosol] + sodium [extracellular space] + l-glutamine [extracellular space] → l-glutamine [cytosol] + sodium [cytosol] + l-threonine [extracellular space]. L-threonine/L-glutamine Na-dependent exchange (Gln-L in), encoded by Slc1a5.
- l-glutamine [cytosol] + sodium [extracellular space] + l-methionine [extracellular space] → l-methionine [cytosol] + sodium [cytosol] + l-glutamine [extracellular space]. Y+LAT2 Utilized transport, encoded by Slc7a6 and Slc3a2.
- l-methionine [cytosol] + sodium [extracellular space] + l-glutamine [extracellular space] → l-glutamine [cytosol] + sodium [cytosol] + l-methionine [extracellular space]. Y+LAT2 Utilized transport, encoded by Slc7a6 and Slc3a2.
- l-glutamine [cytosol] + sodium [extracellular space] + l-tryptophan [extracellular space] → l-tryptophan [cytosol] + sodium [cytosol] + l-glutamine [extracellular space]. Y+LAT2 Utilized transport, encoded by Slc7a6 and Slc3a2.
- l-tryptophan [cytosol] + sodium [extracellular space] + l-glutamine [extracellular space] → l-glutamine [cytosol] + sodium [cytosol] + l-tryptophan [extracellular space]. Y+LAT2 Utilized transport, encoded by Slc7a6 and Slc3a2.
- l-glutamine [cytosol] + sodium [extracellular space] + l-phenylalanine [extracellular space] → l-phenylalanine [cytosol] + sodium [cytosol] + l-glutamine [extracellular space]. Y+LAT2 Utilized transport, encoded by Slc7a6 and Slc3a2.
- l-phenylalanine [cytosol] + sodium [extracellular space] + l-glutamine [extracellular space] → l-glutamine [cytosol] + sodium [cytosol] + l-phenylalanine [extracellular space]. Y+LAT2 Utilized transport, encoded by Slc7a6 and Slc3a2.
- l-glutamine [cytosol] + sodium [extracellular space] + l-tyrosine [extracellular space] → l-tyrosine [cytosol] + sodium [cytosol] + l-glutamine [extracellular space]. Y+LAT2 Utilized transport, encoded by Slc7a6 and Slc3a2.
- l-tyrosine [cytosol] + sodium [extracellular space] + l-glutamine [extracellular space] → l-glutamine [cytosol] + sodium [cytosol] + l-tyrosine [extracellular space]. Y+LAT2 Utilized transport, encoded by Slc7a6 and Slc3a2.
- l-glutamine [cytosol] + l-leucine [extracellular space] + sodium [extracellular space] → l-leucine [cytosol] + sodium [cytosol] + l-glutamine [extracellular space]. Y+LAT2 Utilized transport, encoded by Slc7a6 and Slc3a2.
- l-leucine [cytosol] + sodium [extracellular space] + l-glutamine [extracellular space] → l-glutamine [cytosol] + l-leucine [extracellular space] + sodium [cytosol]. Y+LAT2 Utilized transport, encoded by Slc7a6 and Slc3a2.
- l-glutamine [cytosol] + sodium [extracellular space] + l-proline [extracellular space] → l-proline [cytosol] + sodium [cytosol] + l-glutamine [extracellular space]. Y+LAT2 Utilized transport, encoded by Slc7a6 and Slc3a2.
- l-proline [cytosol] + sodium [extracellular space] + l-glutamine [extracellular space] → l-glutamine [cytosol] + sodium [cytosol] + l-proline [extracellular space]. Y+LAT2 Utilized transport, encoded by Slc7a6 and Slc3a2.
- l-glutamine [cytosol] + sodium [extracellular space] + l-valine [extracellular space] → l-valine [cytosol] + sodium [cytosol] + l-glutamine [extracellular space]. Y+LAT2 Utilized transport, encoded by Slc7a6 and Slc3a2.
- l-valine [cytosol] + sodium [extracellular space] + l-glutamine [extracellular space] → l-glutamine [cytosol] + sodium [cytosol] + l-valine [extracellular space]. Y+LAT2 Utilized transport, encoded by Slc7a6 and Slc3a2.
- l-glutamine [cytosol] + sodium [extracellular space] + l-homoserine [extracellular space] → l-homoserine [cytosol] + sodium [cytosol] + l-glutamine [extracellular space]. Y+LAT2 Utilized transport, encoded by Slc7a6 and Slc3a2.
- l-homoserine [cytosol] + sodium [extracellular space] + l-glutamine [extracellular space] → l-glutamine [cytosol] + sodium [cytosol] + l-homoserine [extracellular space]. Y+LAT2 Utilized transport, encoded by Slc7a6 and Slc3a2.
- l-glutamine [cytosol] + sodium [extracellular space] + l-isoleucine [extracellular space] → l-isoleucine [cytosol] + sodium [cytosol] + l-glutamine [extracellular space]. Y+LAT2 Utilized transport, encoded by Slc7a6 and Slc3a2.
- l-isoleucine [cytosol] + sodium [extracellular space] + l-glutamine [extracellular space] → l-glutamine [cytosol] + sodium [cytosol] + l-isoleucine [extracellular space]. Y+LAT2 Utilized transport, encoded by Slc7a6 and Slc3a2.
- l-glutamine [cytosol] + l-lysinium(1+) [extracellular space] → l-lysinium(1+) [cytosol] + l-glutamine [extracellular space]. Amino Acid-Polyamine-Organocation (APC) TCDB:2.A.3.8.15, encoded by (Slc7a6 or Slc7a9) and Slc3a2.
- l-lysinium(1+) [cytosol] + sodium [extracellular space] + l-glutamine [extracellular space] → l-glutamine [cytosol] + sodium [cytosol] + l-lysinium(1+) [extracellular space]. Y+LAT2 Utilized transport, encoded by Slc7a6 and Slc3a2.
- l-glutamine [cytosol] + ornithine [extracellular space] → ornithine [cytosol] + l-glutamine [extracellular space]. Amino Acid-Polyamine-Organocation (APC) TCDB:2.A.3.8.15, encoded by (Slc7a6 or Slc7a9) and Slc3a2.
- ornithine [cytosol] + sodium [extracellular space] + l-glutamine [extracellular space] → l-glutamine [cytosol] + ornithine [extracellular space] + sodium [cytosol]. Y+LAT2 Utilized transport, encoded by Slc7a6 and Slc3a2.
- l-glutamine [cytosol] + l-histidine [extracellular space] → l-histidine [cytosol] + l-glutamine [extracellular space]. Amino Acid-Polyamine-Organocation (APC) TCDB:2.A.3.8.15, encoded by (Slc7a6 or Slc7a9) and Slc3a2.
- l-histidine [cytosol] + sodium [extracellular space] + l-glutamine [extracellular space] → l-glutamine [cytosol] + sodium [cytosol] + l-histidine [extracellular space]. Y+LAT2 Utilized transport, encoded by Slc7a6 and Slc3a2.
- l-serine [cytosol] + l-histidine [extracellular space] → l-histidine [cytosol] + l-serine [extracellular space]. Amino Acid-Polyamine-Organocation (APC) TCDB:2.A.3.8.15, encoded by (Slc7a6 or Slc7a9) and Slc3a2.
- l-histidine [cytosol] + glycine [extracellular space] + sodium [extracellular space] → glycine [cytosol] + sodium [cytosol] + l-histidine [extracellular space]. Y+LAT2 Utilized transport, encoded by Slc7a6 and Slc3a2.
- glycine [cytosol] + sodium [extracellular space] + l-serine [extracellular space] → l-serine [cytosol] + glycine [extracellular space] + sodium [cytosol]. Y+LAT2 Utilized transport, encoded by Slc7a6 and Slc3a2.
- l-serine [cytosol] + glycine [extracellular space] + sodium [extracellular space] → glycine [cytosol] + sodium [cytosol] + l-serine [extracellular space]. Y+LAT2 Utilized transport, encoded by Slc7a6 and Slc3a2.
- glycine [cytosol] + sodium [extracellular space] + l-methionine [extracellular space] → l-methionine [cytosol] + glycine [extracellular space] + sodium [cytosol]. Y+LAT2 Utilized transport, encoded by Slc7a6 and Slc3a2.
- l-methionine [cytosol] + glycine [extracellular space] + sodium [extracellular space] → glycine [cytosol] + sodium [cytosol] + l-methionine [extracellular space]. Y+LAT2 Utilized transport, encoded by Slc7a6 and Slc3a2.
- glycine [cytosol] + sodium [extracellular space] + l-tryptophan [extracellular space] → l-tryptophan [cytosol] + glycine [extracellular space] + sodium [cytosol]. Y+LAT2 Utilized transport, encoded by Slc7a6 and Slc3a2.
- l-tryptophan [cytosol] + glycine [extracellular space] + sodium [extracellular space] → glycine [cytosol] + sodium [cytosol] + l-tryptophan [extracellular space]. Y+LAT2 Utilized transport, encoded by Slc7a6 and Slc3a2.
- glycine [cytosol] + sodium [extracellular space] + l-phenylalanine [extracellular space] → l-phenylalanine [cytosol] + glycine [extracellular space] + sodium [cytosol]. Y+LAT2 Utilized transport, encoded by Slc7a6 and Slc3a2.
- l-phenylalanine [cytosol] + glycine [extracellular space] + sodium [extracellular space] → glycine [cytosol] + sodium [cytosol] + l-phenylalanine [extracellular space]. Y+LAT2 Utilized transport, encoded by Slc7a6 and Slc3a2.